E. coli iJR904 (bioasp/meneco-pp): Methionine Metabolism
Organism: an organism or community that the file does not name
6 reactions.
The model file names no subsystems; reactions are grouped by the subsystem or pathway that their identifiers have in BiGG, VMH, KEGG or MetaCyc, so a group may be only a fragment of its pathway.

1. S-adenosylhomocysteine nucleosidase, EC 3.2.2.9
   S-Adenosyl-L-homocysteine + H2O -> S-Ribosyl-L-homocysteine + Adenine  (cytosol)

2. S-ribosylhomocysteine cleavage enzyme, EC 4.4.1.21
   S-Ribosyl-L-homocysteine -> 4,5-dihydroxy-2,3-pentanedione + hcys-L  (cytosol)

3. 4,5-dihydroxy-2,3-pentanedione cyclization (spontaneous)
   4,5-dihydroxy-2,3-pentanedione -> H2O + 4-hydroxy-5-methyl-3(2H)-furanone  (cytosol)

4. Methionine synthase, EC 2.1.1.13
   5-Methyltetrahydrofolate + hcys-L -> 5,6,7,8-Tetrahydrofolate + met-L  (cytosol)

5. O-succinylhomoserine lyase (L-cysteine), EC 2.5.1.48
   cys-L + O-Succinyl-L-homoserine -> Succinate + H+ + cyst-L  (cytosol)

6. Cystathionine b-lyase, EC 4.4.1.8
   cyst-L + H2O -> Pyruvate + hcys-L + Ammonium  (cytosol)